2-Oxopent-4-enoate Metabolism (SMP0460903)

Organism: Acidaminococcus intestini RyC-MR95
Category: Metabolite Pathway / Metabolic
Propagated by homology from SMP0001904

Description:
The pathway starts with trans-cinnamate interacting with a hydrogen ion, an oxygen molecule, and a NADH through a cinnamate dioxygenase resulting in a NAD and a cis-3-(3-Carboxyethenyl)-3,5-cyclohexadiene-1,2-diol which then interact together through a 2,3-dihydroxy-2,3-dihydrophenylpropionate dehydrogenase resulting in the release of a hydrogen ion, an NADH molecule and a 2,3 dihydroxy-trans-cinnamate. The second way by which the 2,3 dihydroxy-trans-cinnamate is acquired is through a 3-hydroxy-trans-cinnamate interacting with a hydrogen ion, a NADH and an oxygen molecule through a 3-(3-hydroxyphenyl)propionate 2-hydroxylase resulting in the release of a NAD molecule, a water molecule and a 2,3-dihydroxy-trans-cinnamate. The compound 2,3 dihydroxy-trans-cinnamate then interacts with an oxygen molecule through a 2,3-dihydroxyphenylpropionate 1,2-dioxygenase resulting in a hydrogen ion and a 2-hydroxy-6-oxonona-2,4,7-triene-1,9-dioate. The latter compound then interacts with a water molecule through a 2-hydroxy-6-oxononatrienedioate hydrolase resulting in a release of a hydrogen ion, a fumarate molecule and (2Z)-2-hydroxypenta-2,4-dienoate. The latter compound reacts spontaneously to isomerize into a 2-oxopent-4-enoate. This compound is then hydrated through a 2-oxopent-4-enoate hydratase resulting in a 4-hydroxy-2-oxopentanoate. This compound then interacts with a 4-hydroxy-2-ketovalerate aldolase resulting in the release of a pyruvate, and an acetaldehyde. The acetaldehyde then interacts with a coenzyme A and a NAD molecule through a acetaldehyde dehydrogenase resulting in a hydrogen ion, a NADH and an acetyl-coa which can be incorporated into the TCA cycle